Pyrimidine metabolism - Mycobacterium tuberculosis CCDC5079
KEGG pathway mte00240
Organism: Mycobacterium tuberculosis CCDC5079 (Prokaryotes > Bacteria > Actinomycetota > Mycobacterium)
The steps and any description are KEGG's general ones. This genome's genes are matched to them by orthology.
Class: Metabolism > Nucleotide metabolism

## Pyrimidine deoxyribonucleotide biosynthesis, UDP => dTTP (module M00938, complete in this genome)
(1) UDP => dUDP. dUDP + Thioredoxin disulfide + H2O <=> Thioredoxin + UDP (R02018, EC 1.17.4.1). Catalysed by ribonucleoside-diphosphate reductase alpha chain: CCDC5079_2808, CCDC5079_0535; ribonucleoside-diphosphate reductase beta chain: CCDC5079_2805, CCDC5079_0218, CCDC5079_1830.
(2) dUDP <=> dUTP. ATP + dUDP <=> ADP + dUTP (R02331, EC 2.7.4.6). Catalysed by nucleoside-diphosphate kinase: CCDC5079_2258.
(3) dUTP => dUMP. dUTP + H2O <=> dUMP + Diphosphate (R02100, EC 3.6.1.23). Catalysed by dUTP diphosphatase: CCDC5079_2480.
(4) dUMP => dTMP. dUMP + 5,10-Methylenetetrahydrofolate <=> Dihydrofolate + dTMP (R02101, EC 2.1.1.45). Catalysed by thymidylate synthase: CCDC5079_2535. Alternatively: 5,10-Methylenetetrahydrofolate + dUMP + NADPH + H+ <=> Tetrahydrofolate + dTMP + NADP+ (R06613, EC 2.1.1.148). Catalysed by thymidylate synthase (FAD): CCDC5079_2528.
(5) dTMP => dTDP. ATP + dTMP <=> ADP + dTDP (R02094, EC 2.7.4.9). Catalysed by dTMP kinase: CCDC5079_2997.
(6) dTDP <=> dTTP. ATP + dTDP <=> ADP + dTTP (R02093, EC 2.7.4.6). Catalysed by nucleoside-diphosphate kinase: CCDC5079_2258.

## Pyrimidine ribonucleotide biosynthesis, UMP => UDP/UTP,CDP/CTP (module M00052, complete in this genome)
(1) UMP <=> UDP. ATP + UMP <=> ADP + UDP (R00158, EC 2.7.4.22). Catalysed by uridylate kinase: CCDC5079_2642.
(2) UDP <=> UTP. ATP + UDP <=> ADP + UTP (R00156, EC 2.7.4.6). Catalysed by nucleoside-diphosphate kinase: CCDC5079_2258.
(3) UTP => CTP. ATP + UTP + Ammonia <=> ADP + Orthophosphate + CTP (R00571, EC 6.3.4.2). Catalysed by CTP synthase: CCDC5079_1574. Alternatively: ATP + UTP + L-Glutamine + H2O <=> ADP + Orthophosphate + CTP + L-Glutamate (R00573, EC 6.3.4.2). Catalysed by CTP synthase: CCDC5079_1574.
(4) CTP <=> CDP. ATP + CDP <=> ADP + CTP (R00570, EC 2.7.4.6). Catalysed by nucleoside-diphosphate kinase: CCDC5079_2258.

## Deoxyribonucleotide biosynthesis, ADP/GDP/CDP/UDP => dATP/dGTP/dCTP/dUTP (module M00053, complete in this genome)
(1) ADP => dADP. dADP + Thioredoxin disulfide + H2O <=> Thioredoxin + ADP (R02017, EC 1.17.4.1). Catalysed by ribonucleoside-diphosphate reductase alpha chain: CCDC5079_2808, CCDC5079_0535; ribonucleoside-diphosphate reductase beta chain: CCDC5079_2805, CCDC5079_0218, CCDC5079_1830.
(2) dADP => dATP. ATP + dADP <=> ADP + dATP (R01137, EC 2.7.4.6). Catalysed by nucleoside-diphosphate kinase: CCDC5079_2258.
(3) New starting compound: GDP => dGDP. dGDP + Thioredoxin disulfide + H2O <=> GDP + Thioredoxin (R02019, EC 1.17.4.1). Catalysed by ribonucleoside-diphosphate reductase alpha chain: CCDC5079_2808, CCDC5079_0535; ribonucleoside-diphosphate reductase beta chain: CCDC5079_2805, CCDC5079_0218, CCDC5079_1830.
(4) dGDP => dGTP. ATP + dGDP <=> ADP + dGTP (R01857, EC 2.7.4.6). Catalysed by nucleoside-diphosphate kinase: CCDC5079_2258.
(5) New starting compound: CDP => dCDP. dCDP + Thioredoxin disulfide + H2O <=> Thioredoxin + CDP (R02024, EC 1.17.4.1). Catalysed by ribonucleoside-diphosphate reductase alpha chain: CCDC5079_2808, CCDC5079_0535; ribonucleoside-diphosphate reductase beta chain: CCDC5079_2805, CCDC5079_0218, CCDC5079_1830.
(6) dCDP <=> dCTP. ATP + dCDP <=> ADP + dCTP (R02326, EC 2.7.4.6). Catalysed by nucleoside-diphosphate kinase: CCDC5079_2258.
(7) New starting compound: UDP => dUDP. Reaction R02018 (CCDC5079_2808, CCDC5079_0535, CCDC5079_2805, CCDC5079_0218, CCDC5079_1830), as in step 1 of module M00938.
(8) dUDP <=> dUTP. Reaction R02331 (CCDC5079_2258), as in step 2 of module M00938.

## De novo pyrimidine biosynthesis, glutamine (+ PRPP) => UMP (module M00051, partly present)
(1) L-Glutamine => Carbamoyl phosphate. 2 ATP + L-Glutamine + HCO3- + H2O <=> 2 ADP + Orthophosphate + L-Glutamate + Carbamoyl phosphate (R00575, EC 6.3.5.5). Catalysed by carbamoyl-phosphate synthase large subunit: CCDC5079_1283, CCDC5079_1284; carbamoyl-phosphate synthase small subunit: CCDC5079_1282.
(2) Carbamoyl phosphate => N-Carbamoyl-L-aspartate. Carbamoyl phosphate + L-Aspartate <=> Orthophosphate + N-Carbamoyl-L-aspartate (R01397, EC 2.1.3.2). Catalysed by aspartate carbamoyltransferase catalytic subunit: CCDC5079_1279.
(3) N-Carbamoyl-L-aspartate <=> (S)-Dihydroorotate. (S)-Dihydroorotate + H2O <=> N-Carbamoyl-L-aspartate (R01993, EC 3.5.2.3). Catalysed by dihydroorotase: CCDC5079_1280.
(4) (S)-Dihydroorotate <=> Orotate. (S)-Dihydroorotate + Quinone <=> Orotate + Hydroquinone (R01868, EC 1.3.5.2). Catalysed by dihydroorotate dehydrogenase: CCDC5079_1977.
(5) Orotate + 5-Phospho-alpha-D-ribose 1-diphosphate <=> Orotidine 5'-phosphate. Orotidine 5'-phosphate + Diphosphate <=> Orotate + 5-Phospho-alpha-D-ribose 1-diphosphate (R01870, EC 2.4.2.10). Catalysed by orotate phosphoribosyltransferase: CCDC5079_0357.
(6) Orotidine 5'-phosphate => UMP. Orotidine 5'-phosphate <=> UMP + CO2 (R00965, EC 4.1.1.23). Catalysed by orotidine-5'-phosphate decarboxylase: CCDC5079_1285.

## Further reactions
Uracil => UMP. UMP + Diphosphate <=> Uracil + 5-Phospho-alpha-D-ribose 1-diphosphate (R00966, EC 2.4.2.9). Catalysed by uracil phosphoribosyltransferase: CCDC5079_3057; pyrimidine operon attenuation protein / uracil phosphoribosyltransferase: CCDC5079_1278.
dUMP => dUDP. ATP + dUMP <=> ADP + dUDP (R02098, EC 2.7.4.9). Catalysed by dTMP kinase: CCDC5079_2997.
Deoxyuridine <=> Uracil. Deoxyuridine + Orthophosphate <=> Uracil + 2-Deoxy-D-ribose 1-phosphate (R02484, EC 2.4.2.4). Catalysed by thymidine phosphorylase: CCDC5079_3063.
Thymidine <=> Thymine + 2-Deoxy-D-ribose 1-phosphate. Thymidine + Orthophosphate <=> Thymine + 2-Deoxy-D-ribose 1-phosphate (R01570, EC 2.4.2.4). Catalysed by thymidine phosphorylase: CCDC5079_3063.
dTTP => dTMP. dTTP + H2O <=> dTMP + Diphosphate (R11323, EC 3.6.1.9, 3.6.1.-). Catalysed by nucleoside triphosphate diphosphatase: CCDC5079_0944; nucleoside triphosphate pyrophosphatase: CCDC5079_3029.
UTP => UMP. UTP + H2O <=> UMP + Diphosphate (R00662, EC 3.6.1.9, 3.6.1.-). Catalysed by nucleoside triphosphate diphosphatase: CCDC5079_0944; nucleoside triphosphate pyrophosphatase: CCDC5079_3029.
CTP => CMP. CTP + H2O <=> CMP + Diphosphate (R00515, EC 3.6.1.9, 3.6.1.-). Catalysed by nucleoside triphosphate diphosphatase: CCDC5079_0944; nucleoside triphosphate pyrophosphatase: CCDC5079_3029.
CMP <=> CDP. ATP + CMP <=> ADP + CDP (R00512, EC 2.7.4.25). Catalysed by CMP/dCMP kinase: CCDC5079_1588.
dCMP <=> dCDP. ATP + dCMP <=> ADP + dCDP (R01665, EC 2.7.4.25). Catalysed by CMP/dCMP kinase: CCDC5079_1588.
2'-Deoxy-5-hydroxymethylcytidine-5'-diphosphate => 2'-Deoxy-5-hydroxymethylcytidine-5'-triphosphate. 2'-Deoxy-5-hydroxymethylcytidine-5'-diphosphate + ATP <=> 2'-Deoxy-5-hydroxymethylcytidine-5'-triphosphate + ADP (R00139, EC 2.7.4.6). Catalysed by nucleoside-diphosphate kinase: CCDC5079_2258.
Deoxycytidine => Deoxyuridine. Deoxycytidine + H2O <=> Deoxyuridine + Ammonia (R02485, EC 3.5.4.5). Catalysed by cytidine deaminase: CCDC5079_3064.
dCTP => dUTP. dCTP + H2O <=> dUTP + Ammonia (R02325, EC 3.5.4.13). Catalysed by dCTP deaminase: CCDC5079_0299.
Cytidine => Uridine. Cytidine + H2O <=> Uridine + Ammonia (R01878, EC 3.5.4.5). Catalysed by cytidine deaminase: CCDC5079_3064.

## Modules complete in this genome
Pyrimidine ribonucleotide biosynthesis, UMP => UDP/UTP,CDP/CTP (M00052)
Deoxyribonucleotide biosynthesis, ADP/GDP/CDP/UDP => dATP/dGTP/dCTP/dUTP (M00053)
Pyrimidine deoxyribonucleotide biosynthesis, UDP => dTTP (M00938)
